Butanoate metabolism in Bacillus atrophaeus BACI051 E
Subsystem of AGORA2 Bacillus atrophaeus BACI051 E, a genome-scale metabolic model of Bacillus atrophaeus BACI051 E, version 2.01. It holds 15 reactions and 27 genes.

- 2-Oxoglutarate + proton + Nicotinamide adenine dinucleotide - reduced <=> 2-hydroxyglutarate + Nicotinamide adenine dinucleotide in the cytosol. 2-hydroxyglutarate dehydrogenase (EC 1.1.99.2), encoded by WP_004429705.1.
- Acetoacetyl-CoA + Acetate <=> Acetoacetate + Acetyl-CoA in the cytosol. Acetyl-CoA:acetoacetyl-CoA transferase, reversible (EC 2.8.3.8), encoded by BAC51E_RS18030 and BAC51E_RS18025. MetaNetX MNXR340.
- (R)-3-hydroxybutyrate + Nicotinamide adenine dinucleotide <=> Acetoacetate + proton + Nicotinamide adenine dinucleotide - reduced in the cytosol. (R)-3-Hydroxybutanoate:NAD+ oxidoreductase (EC 1.1.1.30), encoded by BAC51E_RS10830 or WP_003326291.1. MetaNetX MNXR943.
- (R)-Acetoin + Coenzyme A + Nicotinamide adenine dinucleotide <=> Acetaldehyde + Acetyl-CoA + proton + Nicotinamide adenine dinucleotide - reduced in the cytosol. acetoin dehydrogenase complex (EC 2.3.1.190), encoded by BAC51E_RS20080 and BAC51E_RS20075 and BAC51E_RS20070 and BAC51E_RS20085. MetaNetX MNXR9077.
- Acetate + Butanoyl-CoA <=> Acetyl-CoA + Butyrate in the cytosol. Acetyl-CoA:butyrate-CoA transferase, reversible (EC 2.8.3.8), encoded by BAC51E_RS18025 and BAC51E_RS18030. MetaNetX MNXR980.
- ATP + Butyrate <=> ADP + Butanoyl phosphate in the cytosol. Butyrate kinase, reversible (EC 2.7.2.7), encoded by WP_003325502.1 or BAC51E_RS12125. MetaNetX MNXR6040.
- (S)-2-Acetolactate + proton => (R)-Acetoin + Carbon dioxide in the cytosol. acetolactate decarboxylase (EC 4.1.1.5), encoded by budA or BAC51E_RS14130. MetaNetX MNXR79588.
- R R 2 3 Butanediol + Nicotinamide adenine dinucleotide <=> (R)-Acetoin + proton + Nicotinamide adenine dinucleotide - reduced in the cytosol. R R butanediol dehydrogenase (EC 1.1.1.4), encoded by BAC51E_RS01500. MetaNetX MNXR79587.
- Hydroxymethylglutaryl-CoA => Acetoacetate + Acetyl-CoA in the cytosol. Hydroxymethylglutaryl-CoA lyase (EC 4.1.3.4), encoded by BAC51E_RS16385 or WP_003328768.1. MetaNetX MNXR2984.
- D-Malate + Nicotinamide adenine dinucleotide => Carbon dioxide + Nicotinamide adenine dinucleotide - reduced + Pyruvate in the cytosol. malate decarboxylating oxidoreductase (decarboxylating) (EC 1.1.1.83), encoded by BAC51E_RS09970 and BAC51E_RS09970. MetaNetX MNXR3382.
- Acetoacetyl-CoA + proton + Nicotinamide adenine dinucleotide phosphate - reduced => (S)-3-hydroxybutanoyl-CoA(4-) + Nicotinamide adenine dinucleotide phosphate in the cytosol. acetoacetyl-CoA reductase reversible, encoded by (WP_003325491.1 or BAC51E_RS12170) or (BAC51E_RS12170 or WP_003325491.1).
- (S,S)-2,3-Butanediol + Nicotinamide adenine dinucleotide <=> (S)-Acetoin + proton + Nicotinamide adenine dinucleotide - reduced in the cytosol. (S,S)-Butane-2,3-diol:NAD+ oxidoreductase (EC 1.1.1.76), encoded by BAC51E_RS01500. MetaNetX MNXR7182.
- Water + Nicotinamide adenine dinucleotide + Succinic semialdehyde <=> 2 proton + Nicotinamide adenine dinucleotide - reduced + Succinate in the cytosol. succinate-semialdehyde dehydrogenase (NAD), reversible (EC 1.2.1.16, 1.2.1.24), encoded by WP_003326206.1 or WP_003327704.1. MetaNetX MNXR4909.
- crotonoyl-CoA(4-) + proton + Nicotinamide adenine dinucleotide - reduced <=> Butanoyl-CoA + Nicotinamide adenine dinucleotide in the cytosol. acyl-CoA dehydrogenase (butanoyl-CoA) (EC 1.3.8.1), encoded by BAC51E_RS03860 or BAC51E_RS14745 or BAC51E_RS12165 or BAC51E_RS04610 or BAC51E_RS18855. MetaNetX MNXR410.
- Butanoyl-CoA + Flavin adenine dinucleotide oxidized => crotonoyl-CoA(4-) + Flavin adenine dinucleotide reduced in the cytosol. acyl-CoA dehydrogenase (butanoyl-CoA), encoded by BAC51E_RS16365.

Genes: WP_004429705.1, BAC51E_RS18030, BAC51E_RS18025, budA, BAC51E_RS14130, BAC51E_RS03860, BAC51E_RS14745, BAC51E_RS12165, BAC51E_RS04610, BAC51E_RS18855, BAC51E_RS16365, BAC51E_RS20080, BAC51E_RS20075, BAC51E_RS20070, BAC51E_RS20085, BAC51E_RS10830, WP_003326291.1, BAC51E_RS01500, WP_003325502.1, BAC51E_RS12125, BAC51E_RS16385, WP_003328768.1, BAC51E_RS09970, WP_003325491.1, BAC51E_RS12170, WP_003326206.1, WP_003327704.1